MetaCyc:sucrose biosynthesis II in an organism or community that the file does not name
Subsystem of Model Exported from COBRA Toolbox (emilpaulitz/PCM), a genome-scale metabolic model of an organism or community that the file does not name. It holds 5 reactions and 12 genes.

1. alpha-D-Glucose 6-phosphate ketol-isomerase (R02740), EC 5.3.1.9
   alpha-D-Glucose 6-phosphate ⇌ D-Fructose 6-phosphate  (chloroplast)
   Genes: HHK36_003933

2. UDP-glucose:D-fructose-6-phosphate 2-alpha-D-glucosyltransferase (R00766), EC 2.4.1.14
   UDP-Glucose + D-Fructose 6-phosphate → Uridine diphosphate + H+, proton + Sucrose 6'-phosphate  (chloroplast)
   Genes: Potri.018G124700 or Potri.018G025100 or Potri.006G064300 or Potri.017G057800 or Potri.013G095500 or Potri.001G317600
   Note: Evidence and GPR from Uniprot or BRENDA

3. ATP:D-glucose 6-phosphotransferase (R00299), EC 2.7.1.1, 2.7.1.2
   Adenosine 5-triphosphate + Glucose + H+, proton → Adenosine 5-diphosphate + D-Glucose 6-phosphate  (chloroplast)
   Genes: HHK36_008644

4. sucrose-6F-phosphate phosphohydrolase (R00805), EC 3.1.3.24
   H2O, water + Sucrose 6'-phosphate → Orthophosphate + 2 H+, proton + Sucrose  (chloroplast)
   Genes: Potri.006G199800 or Potri.008G013300 or Potri.016G066100
   Note: Evidence and GPR from Uniprot or BRENDA

5. Phosphoglucomutase (PGM_h), EC 5.4.2.2
   beta-D-glucose 6-phosphate ⇌ Glucose 1-phosphate  (chloroplast)
   Genes: lcl_JABCRI010000005.1_prot_KAF8405665.1_40
   KEGG R08639

Genes: HHK36_008644, HHK36_003933, lcl_JABCRI010000005.1_prot_KAF8405665.1_40, Potri.006G199800, Potri.008G013300, Potri.016G066100, Potri.018G124700, Potri.018G025100, Potri.006G064300, Potri.017G057800, Potri.013G095500, Potri.001G317600